CL_bin_4_pep (JianfengLiu1/Biohydrogen_GEMs_iMeta): Aromatic Compound degradation
Organism: an organism or community that the file does not name
5 reactions.
The model file names no subsystems; reactions are grouped by the subsystem or pathway that their identifiers have in BiGG, VMH, KEGG or MetaCyc, so a group may be only a fragment of its pathway.

1. Benzoylsuccinyl-CoA thiolase
   CoA + 4 H+ + O-Succinylbenzoyl-CoA ⇌ Benzoyl-CoA + Succinyl-CoA  (cytosol)

2. Succinyl:benzoate CoA transferase
   Benzoate + 4 H+ + Succinyl-CoA ⇌ Benzoyl-CoA + Succinate  (cytosol)

3. 4-hydroxybenzaldehyde dehydrogenase, EC 1.2.1.28, 1.2.1.64
   4-Hydroxybenzaldehyde + H2O + NAD+ → 4-Hydroxybenzoate + 2 H+ + NADH  (cytosol)

4. 4-hydroxybenzoate--coenzyme A ligase, EC 6.2.1.27
   4-Hydroxybenzoate + ATP + CoA → 4 hydroxybenoyl CoA + AMP + Diphosphate  (cytosol)

5. 4-hydroxybenzoylCoA reducatse
   4 hydroxybenoyl CoA + Ferredoxin (reduced form 4:2) + 6 H+ → Ferredoxin (oxidized form 4:2) + Benzoyl-CoA + H2O  (cytosol)